AGORA2 Salmonella enterica subsp enterica serovar Typhimurium str 14028S: Folate metabolism
Organism: Salmonella enterica subsp enterica serovar Typhimurium str 14028S
29 reactions and 31 genes.

1. 4-amino-4-deoxychorismate synthase (ADCS), EC 2.6.1.85
   chorismate + L-glutamine => 4-amino-4-deoxychorismate + L-glutamate  (cytosol)
   Genes: 588858.6.2072_22.peg or 588858.6.3823_21.peg

2. 4-aminobenzoate synthase (ADCL), EC 4.1.3.38
   4-amino-4-deoxychorismate => 4-Aminobenzoate + H+ + Pyruvate  (cytosol)
   Genes: 588858.6.1344.peg

3. dihydropteroate synthase (DHPS), EC 2.5.1.15
   2-Amino-4-hydroxy-6-hydroxymethyl-7,8-dihydropteridine + 4-Aminobenzoate => Dihydropteroate + H2O  (cytosol)
   Genes: (STM14_RS17520 or WP_000764711.1) or WP_000445178.1

4. dihydrofolate synthase (DHFS), EC 6.3.2.12
   ATP + Dihydropteroate + L-glutamate => ADP + 7,8-Dihydrofolate + H+ + phosphate  (cytosol)
   Genes: 588858.6.2709_11_19.peg

5. dihydrofolate reductase (DHFOR2), EC 1.5.1.3
   7,8-Dihydrofolate + NADP+ <=> Folate + NADPH  (cytosol)
   Genes: STM14_RS01015 or WP_000624379.1

6. Dihydrofolate Reductase (DHFR), EC 1.5.1.3
   7,8-Dihydrofolate + H+ + NADPH <=> NADP+ + 5,6,7,8-Tetrahydrofolate  (cytosol)
   Genes: 588858.6.226_12.peg

7. 5-Formyltetrahydrofolate:L-glutamate N-formiminotransferase (5MTHFGLUNFT)
   5-formyltetrahydrofolate(2-) + L-glutamate <=> H+ + N-Formyl-L-glutamate + 5,6,7,8-Tetrahydrofolate  (cytosol)
   Genes: STM14_RS18100 or WP_001285165.1

8. TetrahydrofolateL-glutamate gamma-ligase (ADP-forming) (FPGS_tm), EC 6.3.2.17
   ATP + L-glutamate + 5,6,7,8-Tetrahydrofolate => ADP + H+ + phosphate + Tetrahydrofolyl-[Glu](2)  (cytosol)
   Genes: 588858.6.2709_11_19.peg

9. Glutamate formiminotransferase (EC 2.1.2.5) @ Glutamate formyltransferase (GLUFORT)
   5-Formiminotetrahydrofolate + L-glutamate <=> N-Formimidoyl-L-glutamate + H+ + 5,6,7,8-Tetrahydrofolate  (cytosol)
   Genes: STM14_RS18100 or WP_001285165.1

10. Glycine Cleavage System (GLYCL), EC 2.1.2.10
   Glycine + NAD+ + 5,6,7,8-Tetrahydrofolate => CO2 + 5,10-Methylenetetrahydrofolate + NADH + Ammonium  (cytosol)
   Genes: WP_001266937.1 or WP_000972957.1 or (WP_001028593.1 or STM14_RS13735)

11. methylenetetrahydrofolate reductase NADPH2 (METFR), EC 1.5.1.20
   5-Methyltetrahydrofolate + NADP+ <=> 2 H+ + 5,10-Methylenetetrahydrofolate + NADPH  (cytosol)
   Genes: WP_000007508.1 or STM14_RS21595

12. Methylenetetrahydrofolate Dehydrogenase (NADP) (MTHFD), EC 1.5.1.5
   5,10-Methylenetetrahydrofolate + NADP+ <=> 5,10-Methenyltetrahydrofolate + NADPH  (cytosol)
   Genes: STM14_RS03320 and STM14_RS03320

13. aminomethyltransferase (FOMETR)
   5-formyltetrahydrofolate(2-) + H+ <=> H2O + 5,10-Methenyltetrahydrofolate  (cytosol)
   Genes: WP_001028593.1 or STM14_RS13735

14. Methenyltetrahydrofolate Cyclohydrolase (MTHFC), EC 3.5.4.9
   H2O + 5,10-Methenyltetrahydrofolate <=> 10-Formyltetrahydrofolate + H+  (cytosol)
   Genes: STM14_RS03320 and STM14_RS03320

15. Folylpolyglutamate Synthetase (10Fthf) (FPGS7), EC 6.3.2.17
   10-Formyltetrahydrofolate + ATP + 4 L-glutamate => 10-formyltetrahydrofolate-[Glu](5) + ADP + 3 H2O + H+ + phosphate  (cytosol)
   Genes: STM14_RS13040 and STM14_RS13040

16. formyltetrahydrofolate deformylase (FTHFD), EC 3.5.1.10
   10-Formyltetrahydrofolate + H2O => Formate + H+ + 5,6,7,8-Tetrahydrofolate  (cytosol)
   Genes: STM14_RS09675 or WP_001191156.1

17. rxn03005 (THFHL)
   N2-Formyl-N1-(5-phospho-D-ribosyl)glycinamide + 2 H+ + 5,6,7,8-Tetrahydrofolate <=> N1-(5-Phospho-D-ribosyl)glycinamide + H2O + 5,10-Methenyltetrahydrofolate  (cytosol)
   Genes: STM14_RS13735 or WP_001028593.1

18. dihydropteroate synthase (FOLD3), EC 2.5.1.15
   2-Amino-4-hydroxy-6-hydroxymethyl-7,8-dihydropteridine diphosphate + 4-Aminobenzoate => Dihydropteroate + Diphosphate  (cytosol)
   Genes: 588858.6.3649.peg

19. alkaline phosphatase (Dihydroneopterin) (AKP1), EC 3.1.3.1
   7,8-dihydroneopterin 3-triphosphate(4-) + 3 H2O => Dihydroneopterin + 2 H+ + 3 phosphate  (cytosol)
   Genes: WP_000174970.1

20. dihydroneopterin aldolase (DHNPA), EC 4.1.2.25
   Dihydroneopterin => 2-Amino-4-hydroxy-6-hydroxymethyl-7,8-dihydropteridine + glycolaldehyde  (cytosol)
   Genes: 588858.6.3563_7.peg

21. 2-amino-4-hydroxy-6-hydroxymethyldihydropteridine diphosphokinase (HPPK), EC 2.7.6.3
   2-Amino-4-hydroxy-6-hydroxymethyl-7,8-dihydropteridine + ATP => 2-Amino-4-hydroxy-6-hydroxymethyl-7,8-dihydropteridine diphosphate + AMP + H+  (cytosol)
   Genes: 588858.6.331.peg

22. Meso-diaminopimelate D-dehydrogenase (DAPMDH), EC 1.4.1.16
   meso-2,6-Diaminoheptanedioate + H2O + NADP+ <=> H+ + L-2-Amino-6-oxopimelate + NADPH + Ammonium  (cytosol)
   Genes: 588858.6.3349.peg

23. Dihydroneopterin triphosphate pyrophosphatase (DNTPPA), EC 3.6.1.-
   7,8-dihydroneopterin 3-triphosphate(4-) + H2O => Dihydroneopterin monophosphate + H+ + Diphosphate  (cytosol)

24. Dihydroneopterin monophosphate dephosphorylase (DNMPPA), EC 3.6.1.-
   Dihydroneopterin monophosphate + H2O => Dihydroneopterin + phosphate  (cytosol)

25. 5-Formethyltetrahydrofolate Cyclo-Ligase (FTHFCL), EC 6.3.3.2
   5-formyltetrahydrofolate(2-) + ATP => ADP + 5,10-Methenyltetrahydrofolate + phosphate  (cytosol)
   Genes: (STM14_RS16360 or WP_001520956.1) or WP_001263761.1

26. GTP 7, 8-8, 9-Dihydrolase (r0120), EC 3.5.4.16
   GTP + H2O => Formamidopyrimidine nucleoside triphosphate  (cytosol)
   Genes: STM14_RS12170

27. Formamidopyrimidine Nucleoside Triphosphate 7, 8-8, 9-Dihydrolase (r0775), EC 3.5.4.16
   Formamidopyrimidine nucleoside triphosphate + H2O => 2,5-Diaminopyrimidine nucleoside triphosphate + Formate + H+  (cytosol)
   Genes: STM14_RS12170

28. GTP 7, 8-8, 9-Dihydrolase (r0777), EC 3.5.4.16
   2,5-Diaminopyrimidine nucleoside triphosphate => 2,5-Diamino-6-(5-triphosphoryl-3,4-trihydroxy-2-oxopentyl)- amino-4-oxopyrimidine  (cytosol)
   Genes: STM14_RS12170

29. 2-Amino-4-Hydroxy-6- (Erythro-1, 2, 3-Trihydroxypropyl) Dihydropteridine Triphosphate 7, 8-8, 9-Dihydrolase (r0708), EC 3.5.4.16
   7,8-dihydroneopterin 3-triphosphate(4-) + H2O => 2,5-Diamino-6-(5-triphosphoryl-3,4-trihydroxy-2-oxopentyl)- amino-4-oxopyrimidine  (cytosol)
   Genes: STM14_RS12170

Genes: STM14_RS18100, WP_001285165.1, 588858.6.1344.peg, 588858.6.2072_22.peg, 588858.6.3823_21.peg, WP_000174970.1, 588858.6.3349.peg, STM14_RS01015, WP_000624379.1, 588858.6.226_12.peg, 588858.6.2709_11_19.peg, 588858.6.3563_7.peg, STM14_RS17520, WP_000764711.1, WP_000445178.1, 588858.6.3649.peg, WP_001028593.1, STM14_RS13735, STM14_RS13040, STM14_RS16360, WP_001520956.1, WP_001263761.1, STM14_RS09675, WP_001191156.1, WP_001266937.1, WP_000972957.1, 588858.6.331.peg, WP_000007508.1, STM14_RS21595, STM14_RS03320, STM14_RS12170